One subsystem of AGORA2 Escherichia coli STEC O31, a genome-scale metabolic model of Escherichia coli STEC O31, version 2.01: 11 reactions and 11 genes.

1. galactonate dehydratase, EC 4.2.1.6
   D-Galactonate => 2-Dehydro-3-deoxy-D-galactonate + H2O  (cytosol)
   Genes: BE44_RS04760

2. 2-dehydro-3-deoxygalactonokinase, EC 2.7.1.58
   2-Dehydro-3-deoxy-D-galactonate + ATP => 2-Dehydro-3-deoxy-D-galactonate 6-phosphate + ADP + H+  (cytosol)
   Genes: BE44_RS04750

3. 2-dehydro-3-deoxy-6-phosphogalactonate aldolase, EC 4.1.2.21
   2-Dehydro-3-deoxy-D-galactonate 6-phosphate <=> Glyceraldehyde 3-phosphate + Pyruvate  (cytosol)
   Genes: BE44_RS04755

4. Tagatose-bisphosphate aldolase, EC 4.1.2.40
   D-Tagatose 1,6-biphosphate <=> Dihydroxyacetone phosphate + Glyceraldehyde 3-phosphate  (cytosol)
   Genes: BE44_RS07710

5. Galactitol-1-phosphate dehydrogenase, EC 1.1.1.251
   Galactitol 1-phosphate + NAD+ <=> H+ + NADH + D-Tagatose 6-phosphate  (cytosol)
   Genes: BE44_RS12810

6. b-galactosidase, EC 3.2.1.23
   H2O + Lactose => D-Galactose + D-glucose  (cytosol)
   Genes: BE44_RS22280

7. Galactokinase, EC 2.7.1.6
   ATP + D-Galactose => ADP + D-galactopyranose 1-phosphate + H+  (cytosol)
   Genes: BE44_RS20100

8. Galactose-1-Phosphate Uridylyltransferase, EC 2.7.7.10, 2.7.7.64
   D-galactopyranose 1-phosphate + H+ + UTP <=> Diphosphate + UDP-D-galactose(2-)  (cytosol)
   Genes: BE44_RS20095

9. UDPglucose 4-Epimerase, EC 5.1.3.2
   UDPglucose <=> UDP-D-galactose(2-)  (cytosol)
   Genes: BE44_RS20090

10. UDPglucose-Hexose-1-Phosphate Uridylyltransferase, EC 2.7.7.12
   D-galactopyranose 1-phosphate + UDPglucose <=> D-Glucose 1-phosphate + UDP-D-galactose(2-)  (cytosol)

11. UTP-Glucose-1-Phosphate Uridylyltransferase, EC 2.7.7.9
   D-Glucose 1-phosphate + H+ + UTP <=> Diphosphate + UDPglucose  (cytosol)
   Genes: BE44_RS13025 or BE44_RS17380

Genes: BE44_RS04750, BE44_RS04755, BE44_RS04760, BE44_RS20100, BE44_RS20095, BE44_RS13025, BE44_RS17380, BE44_RS12810, BE44_RS22280, BE44_RS07710, BE44_RS20090

Subsystem: Galactose metabolism